Pathway: Sulfur cycle - Qipengyuania gelatinilytica
KEGG pathway qge01320
Organism: Qipengyuania gelatinilytica (Prokaryotes > Bacteria > Alphaproteobacteria > Qipengyuania)
Projected from a reference pathway through KEGG orthologs, so not all of it need apply to this organism.
Class: Pathway map

Sulfur is one of the six most common chemical elements CHNOPS that constitute living organisms. This map shows a biogeochemical cycle of sulfur compounds and how different microorganisms are responsible for chemical transformations under different environments including atmospheric, hydrospheric and lithospheric environments. Details of chemical reactions and responsible enzymes are shown in map00920 for Sulfur metabolism. Here chemical transformations are represented by KEGG modules, including sulfur reduction from elemental sulfur to hydrogen sulfide by sulfur-reducing bacteria and archaea, sulfide oxidation from hydrogen sulfide to elemental sulfur by sulfur-oxidizing phototrophs, sulfur oxidataion from thiosulfate to sulfate by sulfur-oxidizing chemotrophs, dissimilatory sulfate reduction by sulfate-reducing bacteria and archaea, and assimilatory sulfate reduction by both prokaryotes and eukaryotes excluding animals.

Assimilatory sulfate reduction, sulfate => H2S (module M00176, partly present):
(1) Sulfate => Adenylyl sulfate. ATP + Sulfate <=> Diphosphate + Adenylyl sulfate (R00529, EC 2.7.7.4). Catalysed by bifunctional enzyme CysN/CysC: cysN (K3136_12350); sulfate adenylyltransferase subunit 2: cysD (K3136_12345).
(2) Adenylyl sulfate => 3'-Phosphoadenylyl sulfate. ATP + Adenylyl sulfate <=> ADP + 3'-Phosphoadenylyl sulfate (R00509, EC 2.7.1.25). Catalysed by bifunctional enzyme CysN/CysC: cysN.
(3) 3'-Phosphoadenylyl sulfate => Sulfite. Thioredoxin + 3'-Phosphoadenylyl sulfate <=> Thioredoxin disulfide + Sulfite + Adenosine 3',5'-bisphosphate (R02021, EC 1.8.4.8). Catalysed by phosphoadenosine phosphosulfate reductase: K3136_04950.
(4) Sulfite => Hydrogen sulfide. Hydrogen sulfide + 3 NADP+ + 3 H2O <=> Sulfite + 3 NADPH + 3 H+ (R00858, EC 1.8.1.2). Catalysed by sulfite reductase (NADPH) hemoprotein beta-component: K3136_04960.

Further reactions:
  Hydrogen sulfide => L-Cysteine. O-Acetyl-L-serine + Hydrogen sulfide <=> L-Cysteine + Acetate (R00897, EC 2.5.1.47). Catalysed by cysteine synthase: cysK (K3136_01725), K3136_12180.

Modules complete in this genome:
  Cysteine biosynthesis, serine => cysteine (M00021)
